# Metabolic pathways - Deinococcus irradiatisoli (part 4 of 6)
KEGG pathway dez01100
Organism: Deinococcus irradiatisoli (Prokaryotes > Bacteria > Deinococcota > Deinococcus)
Projected from a reference pathway through KEGG orthologs, so not all of it need apply to this organism.

[Phosphatidylethanolamine (PE) biosynthesis, PA => PS => PE (module M00093, partly present)]
(3) Phosphatidylserine <=> Phosphatidylethanolamine. Phosphatidylserine <=> Phosphatidylethanolamine + CO2 (R02055, EC 4.1.1.65). Catalysed by phosphatidylserine decarboxylase: DKM44_11670.

[Guanine ribonucleotide degradation, GMP => Urate (module M00959, partly present)]
(1) GMP <=> Guanosine. GMP + H2O <=> Guanosine + Orthophosphate (R01227, EC 3.1.3.5). Catalysed by 5'/3'-nucleotidase: DKM44_03525; 5'-nucleotidase / UDP-sugar diphosphatase: DKM44_02840.
(2) Guanosine <=> Guanine. Guanosine + Orthophosphate <=> Guanine + alpha-D-Ribose 1-phosphate (R02147, EC 2.4.2.1). Catalysed by purine-nucleoside phosphorylase: deoD; purine-nucleoside/S-methyl-5'-thioadenosine phosphorylase / adenosine deaminase: pgeF.
(3) Guanine <=> Xanthine. Reaction R01676. No gene is listed for this step.
(4) Xanthine <=> Urate. Reaction R02103 or R02107. No gene is listed for this step.

[Zeaxanthin biosynthesis, lycopene => beta-carotene => zeaxanthin (module M01045, partly present)]
(1) Lycopene <=> gamma-Carotene (R05341, EC 5.5.1.19). Catalysed by lycopene beta-cyclase: DKM44_13665.
(2) gamma-Carotene <=> beta-Carotene (R03824, EC 5.5.1.19). Catalysed by lycopene beta-cyclase: DKM44_13665.
(3) beta-Carotene => beta-Cryptoxanthin. Reaction R07558. No gene is listed for this step.
(4) beta-Cryptoxanthin => Zeaxanthin. Reaction R07559. No gene is listed for this step.

[GDP-Man biosynthesis, Fru-6P => GDP-Man (module M01000, partly present)]
(1) D-Fructose 6-phosphate <=> D-Mannose 6-phosphate. D-Mannose 6-phosphate <=> D-Fructose 6-phosphate (R00772, EC 5.3.1.8). Catalysed by mannose-6-phosphate isomerase: DKM44_04870.
(2) D-Mannose 6-phosphate <=> D-Mannose 1-phosphate. Reaction R01818. No gene is listed for this step.
(3) D-Mannose 1-phosphate <=> GDP-mannose. GTP + D-Mannose 1-phosphate <=> Diphosphate + GDP-mannose (R00885, EC 2.7.7.13). Catalysed by mannose-1-phosphate guanylyltransferase: DKM44_11240.

[Further reactions]
  Propenoyl-CoA <=> Propanoyl-CoA. Propanoyl-CoA + NADP+ <=> Propenoyl-CoA + NADPH + H+ (R00919, EC 1.3.1.-). Catalysed by acrylyl-CoA reductase (NADPH): DKM44_09270.
  Catechol <=> 2-Hydroxymuconate semialdehyde. Catechol + Oxygen <=> 2-Hydroxymuconate semialdehyde (R00816, EC 1.13.11.2). Catalysed by catechol 2,3-dioxygenase: DKM44_11560.
  4-Methylcatechol <=> 2-Hydroxy-5-methyl-cis,cis-muconic semialdehyde. 4-Methylcatechol + Oxygen <=> 2-Hydroxy-5-methyl-cis,cis-muconic semialdehyde (R05295, EC 1.13.11.2). Catalysed by catechol 2,3-dioxygenase: DKM44_11560.
  3-Oxo-OPC8-CoA <=> OPC6-CoA. OPC6-CoA + Acetyl-CoA <=> CoA + 3-Oxo-OPC8-CoA (R07891, EC 2.3.1.16). Catalysed by acetyl-CoA acyltransferase: DKM44_03580, DKM44_03735.
  3-Oxo-OPC6-CoA <=> OPC4-CoA. OPC4-CoA + Acetyl-CoA <=> CoA + 3-Oxo-OPC6-CoA (R07895, EC 2.3.1.16). Catalysed by acetyl-CoA acyltransferase: DKM44_03580, DKM44_03735.
  3-Oxo-OPC4-CoA <=> (+)-7-Isojasmonic acid CoA. (+)-7-Isojasmonic acid CoA + Acetyl-CoA <=> CoA + 3-Oxo-OPC4-CoA (R07899, EC 2.3.1.16). Catalysed by acetyl-CoA acyltransferase: DKM44_03580, DKM44_03735.
  (R)-(Homo)2-citrate <=> cis-(Homo)2-aconitate. (R)-(Homo)2-citrate <=> cis-(Homo)2-aconitate + H2O (R10392, EC 4.2.1.114). Catalysed by methanogen homoaconitase large subunit: DKM44_08505; methanogen homoaconitase small subunit: DKM44_08520.
  cis-(Homo)2-aconitate <=> (-)-threo-Iso(homo)2-citrate. cis-(Homo)2-aconitate + H2O <=> (-)-threo-Iso(homo)2-citrate (R10393, EC 4.2.1.114). Catalysed by methanogen homoaconitase large subunit: DKM44_08505; methanogen homoaconitase small subunit: DKM44_08520.
  (R)-(Homo)2-citrate <=> (-)-threo-Iso(homo)2-citrate (R10391, EC 4.2.1.114). Catalysed by methanogen homoaconitase large subunit: DKM44_08505; methanogen homoaconitase small subunit: DKM44_08520.
  (R)-(Homo)3-citrate <=> cis-(Homo)3-aconitate. (R)-(Homo)3-citrate <=> cis-(Homo)3-aconitate + H2O (R10395, EC 4.2.1.114). Catalysed by methanogen homoaconitase large subunit: DKM44_08505; methanogen homoaconitase small subunit: DKM44_08520.
  cis-(Homo)3-aconitate <=> (-)-threo-Iso(homo)3-citrate. cis-(Homo)3-aconitate + H2O <=> (-)-threo-Iso(homo)3-citrate (R10396, EC 4.2.1.114). Catalysed by methanogen homoaconitase large subunit: DKM44_08505; methanogen homoaconitase small subunit: DKM44_08520.
  (R)-(Homo)3-citrate <=> (-)-threo-Iso(homo)3-citrate (R10394, EC 4.2.1.114). Catalysed by methanogen homoaconitase large subunit: DKM44_08505; methanogen homoaconitase small subunit: DKM44_08520.
  (2S)-Ethylmalonyl-CoA <=> (2R)-Ethylmalonyl-CoA (R09979, EC 5.1.99.1). Catalysed by methylmalonyl-CoA/ethylmalonyl-CoA epimerase: DKM44_14845.
  2-Oxoglutarate <=> L-Glutamate. L-Glutamate + NADP+ + H2O <=> 2-Oxoglutarate + Ammonia + NADPH + H+ (R00248, EC 1.4.1.3). Catalysed by glutamate dehydrogenase (NAD(P)+): DKM44_11320, DKM44_11325.
  D-Erythrose 4-phosphate + Glycerone phosphate <=> Sedoheptulose 1,7-bisphosphate. Sedoheptulose 1,7-bisphosphate <=> Glycerone phosphate + D-Erythrose 4-phosphate (R01829, EC 4.1.2.13). Catalysed by fructose-bisphosphate aldolase, class II: fba.
  5'-Methylthioadenosine <=> 5-Methylthio-D-ribose. 5'-Methylthioadenosine + H2O <=> Adenine + 5-Methylthio-D-ribose (R01401, EC 3.2.2.9). Catalysed by adenosylhomocysteine nucleosidase: DKM44_12490.
  5'-Methylthioadenosine <=> S-Methyl-5-thio-D-ribose 1-phosphate. 5'-Methylthioadenosine + Orthophosphate <=> Adenine + S-Methyl-5-thio-D-ribose 1-phosphate (R01402, EC 2.4.2.28). Catalysed by purine-nucleoside/S-methyl-5'-thioadenosine phosphorylase / adenosine deaminase: pgeF.
  Sirohydrochlorin <=> Cobalt-sirohydrochlorin. Sirohydrochlorin + Cobalt ion <=> Cobalt-sirohydrochlorin + 2 H+ (R05807, EC 4.99.1.3). Catalysed by sirohydrochlorin cobaltochelatase: DKM44_14905.
  trans-Anhydromevalonate 5-phosphate <=> Isopentenyl phosphate. trans-Anhydromevalonate 5-phosphate <=> Isopentenyl phosphate + CO2 (R12895, EC 4.1.1.126). Catalysed by flavin prenyltransferase: DKM44_00655.
  (S)-2-Hydroxyglutarate <=> 2-Oxoglutarate. (S)-2-Hydroxyglutarate + Quinone <=> 2-Oxoglutarate + Hydroquinone (R12217, EC 1.1.5.13). Catalysed by (S)-2-hydroxyglutarate dehydrogenase: DKM44_05075.
  Glutaryl-CoA <=> Crotonoyl-CoA. Glutaryl-CoA + Electron-transferring flavoprotein <=> Crotonoyl-CoA + Reduced electron-transferring flavoprotein + CO2 (R02488, EC 1.3.8.6). Catalysed by glutaryl-CoA dehydrogenase: DKM44_05050, DKM44_09115.
  (1R,6R)-6-Hydroxy-2-succinylcyclohexa-2,4-diene-1-carboxylate <=> 2-Succinylbenzoate. 2-Succinylbenzoate + H2O <=> (1R,6R)-6-Hydroxy-2-succinylcyclohexa-2,4-diene-1-carboxylate (R04031, EC 4.2.1.113). Catalysed by o-succinylbenzoate synthase: menC (DKM44_09430).
  1,4-Dihydroxy-2-naphthoyl-CoA <=> 1,4-Dihydroxy-2-naphthoate. 1,4-Dihydroxy-2-naphthoyl-CoA + H2O <=> 1,4-Dihydroxy-2-naphthoate + CoA (R07262, EC 3.1.2.28). Catalysed by 1,4-dihydroxy-2-naphthoyl-CoA hydrolase: DKM44_09855.
  L-Lysine <=> D-Lysine (R00460, EC 5.1.1.10). Catalysed by amino-acid racemase: DKM44_08200.
  L-2-Aminoadipate <=> 2-Oxoadipate. L-2-Aminoadipate + 2-Oxoglutarate <=> 2-Oxoadipate + L-Glutamate (R01939, EC 2.6.1.39). Catalysed by 2-aminoadipate transaminase: DKM44_04000, DKM44_10025.
  L-Glutamate <=> L-Glutamyl-tRNA(Glu). tRNA(Glu) + L-Glutamate + ATP <=> L-Glutamyl-tRNA(Glu) + Diphosphate + AMP (R05578, EC 6.1.1.17). Catalysed by glutamyl-tRNA synthetase: gluQ (DKM44_07835), DKM44_09535.
  Glycolate + Oxygen <=> Glyoxylate + Hydrogen peroxide (R00475, EC 1.1.3.15). Catalysed by glycolate dehydrogenase FAD-linked subunit: DKM44_01920; glycolate dehydrogenase iron-sulfur subunit: DKM44_01925.
  Glyoxylate + L-Glutamate <=> 2-Oxoglutarate + Glycine. Glycine + 2-Oxoglutarate <=> Glyoxylate + L-Glutamate (R00372, EC 2.6.1.44, 2.6.1.-). Catalysed by alanine-glyoxylate transaminase / serine-glyoxylate transaminase / serine-pyruvate transaminase: DKM44_07940; 2-aminoadipate transaminase: DKM44_04000, DKM44_10025.
  Glyoxylate <=> Glycine. L-Alanine + Glyoxylate <=> Pyruvate + Glycine (R00369, EC 2.6.1.44, 2.6.1.-). Catalysed by alanine-glyoxylate transaminase / serine-glyoxylate transaminase / serine-pyruvate transaminase: DKM44_07940; 2-aminoadipate transaminase: DKM44_04000, DKM44_10025.
  Uridine <=> alpha-D-Ribose 1-phosphate. Uridine + Orthophosphate <=> Uracil + alpha-D-Ribose 1-phosphate (R01876, EC 2.4.2.2). Catalysed by pyrimidine-nucleoside phosphorylase: DKM44_00685.
  Riboflavin <=> FMN. ATP + Riboflavin <=> ADP + FMN (R00549, EC 2.7.1.26). Catalysed by riboflavin kinase / FMN adenylyltransferase: DKM44_06015.
  FMN <=> FAD. ATP + FMN <=> Diphosphate + FAD (R00161, EC 2.7.7.2). Catalysed by riboflavin kinase / FMN adenylyltransferase: DKM44_06015.
  Demethylmenaquinol <=> Menaquinol. Demethylmenaquinol + S-Adenosyl-L-methionine <=> Menaquinol + S-Adenosyl-L-homocysteine (R09736, EC 2.1.1.163). Catalysed by demethylmenaquinone methyltransferase / 2-methoxy-6-polyprenyl-1,4-benzoquinol methylase: DKM44_04015.
  4-Hydroxybenzoate + all-trans-Polyprenyl diphosphate <=> 4-Hydroxy-3-polyprenylbenzoate. all-trans-Polyprenyl diphosphate + 4-Hydroxybenzoate <=> 4-Hydroxy-3-polyprenylbenzoate + Diphosphate (R05000, EC 2.5.1.39). Catalysed by 4-hydroxybenzoate polyprenyltransferase: DKM44_14305.
  4-Hydroxy-3-polyprenylbenzoate <=> 2-Polyprenylphenol. 2-Polyprenylphenol + CO2 <=> 4-Hydroxy-3-polyprenylbenzoate (R04985, EC 4.1.1.98). Catalysed by 4-hydroxy-3-polyprenylbenzoate decarboxylase: DKM44_12425; flavin prenyltransferase: DKM44_00655.
  2-Methoxy-6-all-trans-polyprenyl-1,4-benzoquinol <=> 5-Methoxy-2-methyl-3-(all-trans-polyprenyl)benzene-1,4-diol. S-Adenosyl-L-methionine + 2-Methoxy-6-all-trans-polyprenyl-1,4-benzoquinol <=> S-Adenosyl-L-homocysteine + 5-Methoxy-2-methyl-3-(all-trans-polyprenyl)benzene-1,4-diol (R09737, EC 2.1.1.201). Catalysed by demethylmenaquinone methyltransferase / 2-methoxy-6-polyprenyl-1,4-benzoquinol methylase: DKM44_04015.
  Cob(II)yrinate a,c diamide <=> Adenosyl cobyrinate a,c diamide. 2 ATP + 2 Cob(II)yrinate a,c diamide + [Reduced NADPH---hemoprotein reductase] <=> 2 Triphosphate + 2 Adenosyl cobyrinate a,c diamide + [Oxidized NADPH---hemoprotein reductase] (R12184, EC 2.5.1.17). Catalysed by cob(I)alamin adenosyltransferase: DKM44_13105.
  trans-Cinnamate <=> cis-3-(3-Carboxyethenyl)-3,5-cyclohexadiene-1,2-diol. trans-Cinnamate + Oxygen + NADH + H+ <=> cis-3-(3-Carboxyethenyl)-3,5-cyclohexadiene-1,2-diol + NAD+ (R06783, EC 1.14.12.19). Catalysed by 3-phenylpropionate/trans-cinnamate dioxygenase ferredoxin component: DKM44_12155.
  3-Oxoadipyl-CoA <=> Succinyl-CoA. Succinyl-CoA + Acetyl-CoA <=> CoA + 3-Oxoadipyl-CoA (R00829, EC 2.3.1.16). Catalysed by acetyl-CoA acyltransferase: DKM44_03580, DKM44_03735.
  3-Methylbutanoyl-CoA <=> 3-Methylcrotonyl-CoA. 3-Methylbutanoyl-CoA + FAD <=> 3-Methylcrotonyl-CoA + FADH2 (R04095, EC 1.3.8.7). Catalysed by acyl-CoA dehydrogenase: DKM44_07130.
  3-Methylcrotonyl-CoA <=> 3-Methylglutaconyl-CoA. ATP + 3-Methylcrotonyl-CoA + HCO3- <=> ADP + Orthophosphate + 3-Methylglutaconyl-CoA (R04138, EC 6.4.1.4). Catalysed by 3-methylcrotonyl-CoA carboxylase beta subunit: DKM44_10295.
  Oxaloacetate <=> L-Aspartate. L-Aspartate + 2-Oxoglutarate <=> Oxaloacetate + L-Glutamate (R00355, EC 2.6.1.1). Catalysed by aspartate aminotransferase: DKM44_06235.
  Anthraniloyl-CoA <=> 2-Methylquinolin-4-ol. Anthraniloyl-CoA + 2 Malonyl-CoA <=> 2-Methylquinolin-4-ol + 3 CO2 + 3 CoA (R12049, EC 2.3.1.-). Catalysed by acyl carrier protein: acpP (DKM44_10975).
  Indoleglycerol phosphate <=> Indole. Indoleglycerol phosphate <=> Indole + D-Glyceraldehyde 3-phosphate (R02340, EC 4.2.1.20). Catalysed by tryptophan synthase alpha chain: DKM44_07845; tryptophan synthase beta chain: trpB.
  Acetate <=> Acetyl-CoA. ATP + Acetate + CoA <=> AMP + Diphosphate + Acetyl-CoA (R00235, EC 6.2.1.1). Catalysed by acetyl-CoA synthetase: acs (DKM44_06995), DKM44_10300.
  Pyridoxine phosphate <=> Pyridoxal phosphate. Pyridoxine phosphate + Oxygen <=> Hydrogen peroxide + Pyridoxal phosphate (R00278, EC 1.4.3.5). Catalysed by pyridoxamine 5'-phosphate oxidase: pdxH (DKM44_07340).
  Thiamine <=> Thiamin diphosphate. ATP + Thiamine <=> AMP + Thiamin diphosphate (R00619, EC 2.7.6.2). Catalysed by thiamine pyrophosphokinase: DKM44_05175.
  2-trans,6-trans-Farnesal <=> Farnesoic acid. 2-trans,6-trans-Farnesal + NAD+ + H2O <=> Farnesoic acid + NADH + H+ (R08146, EC 1.2.1.3). Catalysed by aldehyde dehydrogenase (NAD+): DKM44_06720.
  Isocitrate <=> Glyoxylate. Isocitrate <=> Succinate + Glyoxylate (R00479, EC 4.1.3.1). Catalysed by isocitrate/methylisocitrate lyase: DKM44_12455.
  L-Threonine <=> 2-Oxobutanoate. L-Threonine <=> 2-Oxobutanoate + Ammonia (R00996, EC 4.3.1.19). Catalysed by threonine dehydratase: ilvA.
  (Gal)1 (GlcNAc)2 (S)1 <=> (Gal)1 (GlcNAc)1 (S)1. G13074 + H2O <=> G01391 + N-Acetyl-D-glucosamine (R07809, EC 3.2.1.52). Catalysed by hexosaminidase: DKM44_00280.
  (Gal)1 (GlcNAc)2 (S)2 <=> (Gal)1 (GlcNAc)1 (S)1. G13073 + H2O <=> G01391 + N-Acetyl-D-glucosamine 6-sulfate (R07810, EC 3.2.1.52). Catalysed by hexosaminidase: DKM44_00280.
  N-Acetyl-D-mannosamine <=> N-Acetyl-D-mannosamine 6-phosphate. ATP + N-Acetyl-D-mannosamine <=> ADP + N-Acetyl-D-mannosamine 6-phosphate (R02705, EC 2.7.1.60). Catalysed by N-acylmannosamine kinase: DKM44_14700.
  Ammonia <=> L-Glutamine. ATP + L-Glutamate + Ammonia <=> ADP + Orthophosphate + L-Glutamine (R00253, EC 6.3.1.2). Catalysed by glutamine synthetase: DKM44_10895, DKM44_10900.
  (2R)-O-Phospho-3-sulfolactate <=> (2R)-3-Sulfolactate. (2R)-O-Phospho-3-sulfolactate + H2O <=> (2R)-3-Sulfolactate + Orthophosphate (R05789, EC 3.1.3.71). Catalysed by 2-phosphosulfolactate phosphatase: DKM44_05755.
  (2R)-3-Sulfolactate <=> 3-Sulfopyruvate. (2R)-3-Sulfolactate + NAD+ <=> 3-Sulfopyruvate + NADH + H+ (R07136, EC 1.1.1.37). Catalysed by malate dehydrogenase: DKM44_02040.
  L-Arginine <=> L-Ornithine + Urea. L-Arginine + H2O <=> L-Ornithine + Urea (R00551, EC 3.5.3.1). Catalysed by arginase: rocF (DKM44_12110).
  Sedoheptulose 7-phosphate <=> D-glycero-beta-D-manno-Heptose 7-phosphate (R05645, EC 5.3.1.28). Catalysed by D-sedoheptulose 7-phosphate isomerase: gmhA (DKM44_00800).
  L-Tyrosine <=> 3-(4-Hydroxyphenyl)pyruvate. L-Tyrosine + 2-Oxoglutarate <=> 3-(4-Hydroxyphenyl)pyruvate + L-Glutamate (R00734, EC 2.6.1.1, 2.6.1.9). Catalysed by aspartate aminotransferase: DKM44_06235; histidinol-phosphate aminotransferase: DKM44_03020.
  Decaprenol phosphate + UDP-N-acetyl-D-glucosamine <=> GlcNAc-pyrophosphoryldecaprenol. UDP-N-acetyl-D-glucosamine + Decaprenol phosphate <=> UMP + GlcNAc-pyrophosphoryldecaprenol (R12075, EC 2.7.8.35). Catalysed by UDP-GlcNAc:undecaprenyl-phosphate/decaprenyl-phosphate GlcNAc-1-phosphate transferase: DKM44_11780.
  S-Adenosyl-L-methionine <=> S-Adenosyl-L-homocysteine. S-Adenosyl-L-methionine + DNA cytosine <=> S-Adenosyl-L-homocysteine + 5-Methylcytosine in DNA (R04858, EC 2.1.1.37). Catalysed by DNA (cytosine-5)-methyltransferase 1: DKM44_12945.
  1D-myo-Inositol 3-phosphate <=> myo-Inositol. 1D-myo-Inositol 3-phosphate + H2O <=> myo-Inositol + Orthophosphate (R01187, EC 3.1.3.25). Catalysed by myo-inositol-1(or 4)-monophosphatase: DKM44_11590.
  L-Arginine <=> Agmatine. L-Arginine <=> Agmatine + CO2 (R00566, EC 4.1.1.19). Catalysed by arginine decarboxylase: DKM44_06965.
  N4-Acetylaminobutanal <=> 4-Acetamidobutanoate. N4-Acetylaminobutanal + NAD+ + H2O <=> 4-Acetamidobutanoate + NADH + H+ (R05050, EC 1.2.1.3). Catalysed by aldehyde dehydrogenase (NAD+): DKM44_06720.
  D-Galactose <=> alpha-D-Galactose (R10619, EC 5.1.3.3). Catalysed by aldose 1-epimerase: DKM44_10815.
  2-Oxo-2,3-dihydrofuran-5-acetate <=> 3-Oxoadipate. 2-Oxo-2,3-dihydrofuran-5-acetate + H2O <=> 3-Oxoadipate (R02991, EC 3.1.1.24). Catalysed by 3-oxoadipate enol-lactonase: DKM44_03600.
  1-Acyl-sn-glycerol 3-phosphate <=> Phosphatidate. Phosphatidate + CoA <=> 1-Acyl-sn-glycerol 3-phosphate + Acyl-CoA (R02241, EC 2.3.1.51). Catalysed by 1-acyl-sn-glycerol-3-phosphate acyltransferase: DKM44_13670, DKM44_14720.
  2,5-Dioxopentanoate <=> 2-Oxoglutarate. 2,5-Dioxopentanoate + NADP+ + H2O <=> 2-Oxoglutarate + NADPH + H+ (R00264, EC 1.2.1.3). Catalysed by aldehyde dehydrogenase (NAD+): DKM44_06720.
  (S)-1-Pyrroline-5-carboxylate <=> L-Proline. L-Proline + NAD+ <=> (S)-1-Pyrroline-5-carboxylate + NADH + H+ (R01248, EC 1.5.1.2). Catalysed by pyrroline-5-carboxylate reductase: proC.
  Sedoheptulose 7-phosphate <=> D-glycero-alpha-D-manno-Heptose 7-phosphate (R09769, EC 5.3.1.28). Catalysed by D-sedoheptulose 7-phosphate isomerase: gmhA.
  3-(Methylthio)propanoyl-CoA <=> 3-(Methylthio)acryloyl-CoA. 3-(Methylthio)propanoyl-CoA + Acceptor <=> 3-(Methylthio)acryloyl-CoA + Reduced acceptor (R11130, EC 1.3.99.41). Catalysed by 3-(methylsulfanyl)propanoyl-CoA dehydrogenase: DKM44_02565.
  3-Phospho-D-glycerate <=> 3-Phosphonooxypyruvate. 3-Phospho-D-glycerate + NAD+ <=> 3-Phosphonooxypyruvate + NADH + H+ (R01513, EC 1.1.1.95). Catalysed by D-3-phosphoglycerate dehydrogenase / 2-oxoglutarate reductase: DKM44_08610.
  Chorismate <=> Prephenate (R01715, EC 5.4.99.5). Catalysed by 3-deoxy-7-phosphoheptulonate synthase / chorismate mutase: DKM44_11430.
  Prephenate <=> Phenylpyruvate. Prephenate <=> Phenylpyruvate + H2O + CO2 (R01373, EC 4.2.1.51). Catalysed by prephenate dehydratase: DKM44_04635.
  Phenylpyruvate <=> L-Phenylalanine. L-Phenylalanine + 2-Oxoglutarate <=> Phenylpyruvate + L-Glutamate (R00694, EC 2.6.1.1, 2.6.1.9). Catalysed by aspartate aminotransferase: DKM44_06235; histidinol-phosphate aminotransferase: DKM44_03020.
  Prephenate <=> 3-(4-Hydroxyphenyl)pyruvate. Prephenate + NAD+ <=> 3-(4-Hydroxyphenyl)pyruvate + CO2 + NADH + H+ (R01728, EC 1.3.1.12). Catalysed by prephenate dehydrogenase: DKM44_05490.
  4-Aminobutanoate <=> Succinate semialdehyde. 4-Aminobutanoate + 2-Oxoglutarate <=> Succinate semialdehyde + L-Glutamate (R01648, EC 2.6.1.19). Catalysed by 4-aminobutyrate aminotransferase: DKM44_08545.
  1-Acylglycerol <=> Glycerol. 1-Acylglycerol + H2O <=> Glycerol + Fatty acid (R01351, EC 3.1.1.23). Catalysed by acylglycerol lipase: DKM44_04440.
  alpha-D-Glucose 6-phosphate <=> D-Glucose 1-phosphate. D-Glucose 1-phosphate <=> alpha-D-Glucose 6-phosphate (R00959, EC 5.4.2.2). Catalysed by phosphoglucomutase: DKM44_10600.
  Siroheme <=> 12,18-Didecarboxysiroheme. Siroheme <=> 12,18-Didecarboxysiroheme + 2 CO2 (R12000, EC 4.1.1.111). Catalysed by siroheme decarboxylase: DKM44_14750.
  L-Ornithine <=> D-Ornithine (R00672, EC 5.1.1.10). Catalysed by amino-acid racemase: DKM44_08200.
  L-Arogenate <=> L-Phenylalanine. L-Arogenate <=> L-Phenylalanine + H2O + CO2 (R00691, EC 4.2.1.51). Catalysed by prephenate dehydratase: DKM44_04635.
  O-Acetyl-L-serine + Hydrogen sulfide <=> L-Cysteine. O-Acetyl-L-serine + Hydrogen sulfide <=> L-Cysteine + Acetate (R00897, EC 2.5.1.47). Catalysed by cysteine synthase: cysK (DKM44_04385).
  Hexadecanoic acid <=> Palmitoyl-CoA. ATP + Hexadecanoic acid + CoA <=> AMP + Palmitoyl-CoA + Diphosphate (R01280, EC 6.2.1.3). Catalysed by long-chain-fatty-acid---CoA ligase: DKM44_02630.
  Ubiquinone + NADH + H+ => Ubiquinol + NAD+. Ubiquinone + NADH + H+ + 4 H+ <=> Ubiquinol + NAD+ + 4 H+ (R11945, EC 7.1.1.2). Catalysed by NADH-quinone oxidoreductase subunit A: DKM44_07490; NADH-quinone oxidoreductase subunit B: DKM44_07495; NADH-quinone oxidoreductase subunit C: DKM44_07500; NADH-quinone oxidoreductase subunit D: DKM44_07505; NADH-quinone oxidoreductase subunit E: DKM44_07515; NADH-quinone oxidoreductase subunit F: DKM44_07520; NADH-quinone oxidoreductase subunit G: nuoG (DKM44_07525); NADH-quinone oxidoreductase subunit H: DKM44_07530; NADH-quinone oxidoreductase subunit I: DKM44_07535; NADH-quinone oxidoreductase subunit J: DKM44_07540; NADH-quinone oxidoreductase subunit K: DKM44_07545; NADH-quinone oxidoreductase subunit L: DKM44_07550; NADH-quinone oxidoreductase subunit M: DKM44_07555; NADH-quinone oxidoreductase subunit N: DKM44_07560.
  D-Ribose 5-phosphate <=> 5-Phospho-alpha-D-ribose 1-diphosphate. ATP + D-Ribose 5-phosphate <=> AMP + 5-Phospho-alpha-D-ribose 1-diphosphate (R01049, EC 2.7.6.1). Catalysed by ribose-phosphate pyrophosphokinase: DKM44_10635.
  D-Ribose 5-phosphate + D-Glyceraldehyde 3-phosphate + L-Glutamine <=> Pyridoxal phosphate. D-Ribose 5-phosphate + D-Glyceraldehyde 3-phosphate + L-Glutamine <=> Pyridoxal phosphate + L-Glutamate + 3 H2O + Orthophosphate (R10089, EC 4.3.3.6). Catalysed by pyridoxal 5'-phosphate synthase pdxS subunit: DKM44_07760; pyridoxal 5'-phosphate synthase pdxT subunit: DKM44_07765.
  2-Oxoadipate <=> Glutaryl-CoA. 2-Oxoadipate + CoA + NAD+ <=> Glutaryl-CoA + CO2 + NADH + H+ (R01933, EC 1.2.1.-). Catalysed by dihydrolipoyl dehydrogenase: lpdA; 2-oxoglutarate dehydrogenase E2 component (dihydrolipoamide succinyltransferase): DKM44_01350.
  Malonyl-[acyl-carrier protein] + Hexadecanoyl-[acp] <=> 3-Oxostearoyl-[acp]. Hexadecanoyl-[acp] + Malonyl-[acyl-carrier protein] <=> 3-Oxostearoyl-[acp] + Acyl-carrier protein + CO2 (R07762, EC 2.3.1.179). Catalysed by 3-oxoacyl-[acyl-carrier-protein] synthase II: fabF.
  3-Oxostearoyl-[acp] <=> (3R)-3-Hydroxyoctadecanoyl-[acyl-carrier protein]. 3-Oxostearoyl-[acp] + NADPH + H+ <=> (3R)-3-Hydroxyoctadecanoyl-[acyl-carrier protein] + NADP+ (R07763, EC 1.1.1.100). Catalysed by 3-oxoacyl-[acyl-carrier protein] reductase: tmpR, DKM44_03280, DKM44_05040, fabG.
  (3R)-3-Hydroxyoctadecanoyl-[acyl-carrier protein] <=> (2E)-Octadecenoyl-[acp]. (3R)-3-Hydroxyoctadecanoyl-[acyl-carrier protein] <=> (2E)-Octadecenoyl-[acp] + H2O (R07764, EC 2.3.1.-, 4.2.1.-). Catalysed by 3-hydroxyacyl-[acyl-carrier-protein] dehydratase: fabZ.
  (2E)-Octadecenoyl-[acp] <=> Octadecanoyl-[acyl-carrier protein]. (2E)-Octadecenoyl-[acp] + NADH + H+ <=> Octadecanoyl-[acyl-carrier protein] + NAD+ (R07765, EC 1.3.1.9). Catalysed by enoyl-[acyl-carrier protein] reductase I: DKM44_00080.
  Retinol <=> Retinal. Retinol + NAD+ <=> Retinal + NADH + H+ (R02124, EC 1.1.1.1). Catalysed by alcohol dehydrogenase, propanol-preferring: DKM44_01055.
  CoA <=> Acyl-carrier protein. CoA + Apo-[acyl-carrier protein] <=> Adenosine 3',5'-bisphosphate + Acyl-carrier protein (R01625, EC 2.7.8.7, 2.7.8.-). Catalysed by holo-[acyl-carrier protein] synthase: acpS (DKM44_04690); 4'-phosphopantetheinyl transferase: DKM44_02440.
  Hexadecanoyl-[acp] <=> Hexadecenoyl-[acyl-carrier protein]. Hexadecanoyl-[acp] + 2 Reduced ferredoxin + Oxygen + 2 H+ <=> Hexadecenoyl-[acyl-carrier protein] + 2 Oxidized ferredoxin + 2 H2O (R08161, EC 1.14.19.2). Catalysed by acyl-[acyl-carrier protein] desaturase: DKM44_01390.
  3-Oxopropanoate <=> beta-Alanine. beta-Alanine + 2-Oxoglutarate <=> 3-Oxopropanoate + L-Glutamate (R00908, EC 2.6.1.19). Catalysed by 4-aminobutyrate aminotransferase: DKM44_08545.
  Propanoyl-CoA <=> Propanoyl phosphate. Propanoyl-CoA + Orthophosphate <=> Propanoyl phosphate + CoA (R00921, EC 2.3.1.8). Catalysed by phosphate acetyltransferase: DKM44_11230.
  Propanoyl-CoA <=> 2-Methylacetoacetyl-CoA. Propanoyl-CoA + Acetyl-CoA <=> CoA + 2-Methylacetoacetyl-CoA (R00927, EC 2.3.1.16). Catalysed by acetyl-CoA acyltransferase: DKM44_03580, DKM44_03735.
  2,5-Dichloro-4-oxohex-2-enedioate <=> 2,5-Dichloro-carboxymethylenebut-2-en-4-olide. 2,5-Dichloro-carboxymethylenebut-2-en-4-olide + H2O <=> 2,5-Dichloro-4-oxohex-2-enedioate (R06835, EC 3.1.1.45). Catalysed by carboxymethylenebutenolidase: DKM44_02750.
  L-Glutamate <=> L-Glutamine. L-Glutamine + H2O <=> L-Glutamate + Ammonia (R00256, EC 3.5.1.2, 6.3.5.5). Catalysed by carbamoyl-phosphate synthase large subunit: carB; carbamoyl-phosphate synthase small subunit: DKM44_06835; phosphoribosylformylglycinamidine synthase subunit PurQ / glutaminase: DKM44_04910.
  L-Glutamate <=> D-Glutamate (R00260, EC 5.1.1.3). Catalysed by glutamate racemase: murI (DKM44_08835).
  L-Glutamate <=> (S)-1-Pyrroline-5-carboxylate. (S)-1-Pyrroline-5-carboxylate + NAD+ + 2 H2O <=> L-Glutamate + NADH + H+ (R00707, EC 1.2.1.88). Catalysed by 1-pyrroline-5-carboxylate dehydrogenase: pruA, DKM44_08565.
  2-Oxoglutarate <=> L-Glutamate. L-Glutamate + NAD+ + H2O <=> 2-Oxoglutarate + Ammonia + NADH + H+ (R00243, EC 1.4.1.3). Catalysed by glutamate dehydrogenase (NAD(P)+): DKM44_11320, DKM44_11325.
  (4R)-4-Hydroxy-2-oxoglutarate <=> L-erythro-4-Hydroxyglutamate. L-erythro-4-Hydroxyglutamate + 2-Oxoglutarate <=> (4R)-4-Hydroxy-2-oxoglutarate + L-Glutamate (R05052, EC 2.6.1.1). Catalysed by aspartate aminotransferase: DKM44_06235.
  L-erythro-4-Hydroxyglutamate <=> L-1-Pyrroline-3-hydroxy-5-carboxylate. L-1-Pyrroline-3-hydroxy-5-carboxylate + NAD+ + 2 H2O <=> L-erythro-4-Hydroxyglutamate + NADH + H+ (R04444, EC 1.2.1.88). Catalysed by 1-pyrroline-5-carboxylate dehydrogenase: pruA, DKM44_08565.
  L-erythro-4-Hydroxyglutamate <=> L-1-Pyrroline-3-hydroxy-5-carboxylate. L-1-Pyrroline-3-hydroxy-5-carboxylate + NADP+ + 2 H2O <=> L-erythro-4-Hydroxyglutamate + NADPH + H+ (R04445, EC 1.2.1.88). Catalysed by 1-pyrroline-5-carboxylate dehydrogenase: pruA, DKM44_08565.
  L-erythro-4-Hydroxyglutamate <=> L-4-Hydroxyglutamate semialdehyde. L-erythro-4-Hydroxyglutamate + NADH + H+ <=> L-4-Hydroxyglutamate semialdehyde + NAD+ + H2O (R05051, EC 1.2.1.88). Catalysed by 1-pyrroline-5-carboxylate dehydrogenase: pruA, DKM44_08565.
  Glyoxylate <=> Glycolate. Glycolate + Acceptor <=> Glyoxylate + Reduced acceptor (R00476, EC 1.1.99.14). Catalysed by glycolate dehydrogenase FAD-linked subunit: DKM44_01920; glycolate dehydrogenase iron-sulfur subunit: DKM44_01925.
  L-Serine + Glyoxylate <=> Glycine + Hydroxypyruvate. L-Serine + Pyruvate <=> Hydroxypyruvate + L-Alanine (R00585, EC 2.6.1.51). Catalysed by alanine-glyoxylate transaminase / serine-glyoxylate transaminase / serine-pyruvate transaminase: DKM44_07940.
  Pyridoxine <=> Pyridoxine phosphate. ATP + Pyridoxine <=> ADP + Pyridoxine phosphate (R01909, EC 2.7.1.35). Catalysed by pyridoxine kinase: DKM44_02875.
  Glycine <=> L-Threonine. L-Threonine <=> Glycine + Acetaldehyde (R00751, EC 4.1.2.48). Catalysed by threonine aldolase: DKM44_11065.
  (S)-Lactate <=> Acetate. (S)-Lactate + Oxygen <=> Acetate + CO2 + H2O (R00319, EC 1.13.12.4). Catalysed by lactate 2-monooxygenase: DKM44_01910.
  Acetate <=> Acetyl adenylate. ATP + Acetate <=> Diphosphate + Acetyl adenylate (R00316, EC 6.2.1.1). Catalysed by acetyl-CoA synthetase: acs, DKM44_10300.
  Acetyl adenylate <=> Acetyl-CoA. Acetyl adenylate + CoA <=> AMP + Acetyl-CoA (R00236, EC 6.2.1.1). Catalysed by acetyl-CoA synthetase: acs, DKM44_10300.
  Acetaldehyde <=> Acetate. Acetaldehyde + NAD+ + H2O <=> Acetate + NADH + H+ (R00710, EC 1.2.1.3). Catalysed by aldehyde dehydrogenase (NAD+): DKM44_06720.
  Pyruvate <=> (R)-Lactate. (R)-Lactate + 2 Ferricytochrome c <=> Pyruvate + 2 Ferrocytochrome c + 2 H+ (R00197, EC 1.1.2.4). Catalysed by D-lactate dehydrogenase (cytochrome): DKM44_03975.
  Acetyl phosphate <=> Acetate. Acetyl phosphate + H2O <=> Acetate + Orthophosphate (R00317, EC 3.6.1.7). Catalysed by acylphosphatase: DKM44_08000.
  Pyruvate <=> Acetyl-CoA. Pyruvate + CoA + NAD+ <=> Acetyl-CoA + CO2 + NADH + H+ (R00209, EC 1.2.1.104). Catalysed by pyruvate dehydrogenase E1 component: aceE (DKM44_10165); dihydrolipoyl dehydrogenase: lpdA; pyruvate dehydrogenase E2 component (dihydrolipoyllysine-residue acetyltransferase): aceF (DKM44_10170).
  Pyruvate <=> (S)-Lactate. (S)-Lactate + NAD+ <=> Pyruvate + NADH + H+ (R00703, EC 1.1.1.27). Catalysed by L-lactate dehydrogenase: DKM44_03945.
  Pyruvate <=> L-Cysteine. L-Cysteine + H2O <=> Hydrogen sulfide + Pyruvate + Ammonia (R00782, EC 4.4.1.13). Catalysed by cysteine-S-conjugate beta-lyase: DKM44_12535.
  L-Cystine <=> Thiocysteine. L-Cystine + H2O <=> Pyruvate + Ammonia + Thiocysteine (R02408, EC 4.4.1.13). Catalysed by cysteine-S-conjugate beta-lyase: DKM44_12535.
  L-Cysteate <=> 3-Sulfopyruvate. L-Cysteate + 2-Oxoglutarate <=> 3-Sulfopyruvate + L-Glutamate (R02433, EC 2.6.1.1). Catalysed by aspartate aminotransferase: DKM44_06235.
  D-Alanine <=> D-Alanyl-D-alanine. ATP + 2 D-Alanine <=> ADP + Orthophosphate + D-Alanyl-D-alanine (R01150, EC 6.3.2.4). Catalysed by D-alanine-D-alanine ligase: DKM44_04050.
  Pyruvate <=> Mercaptopyruvate. Mercaptopyruvate + Thioredoxin <=> Hydrogen sulfide + Pyruvate + Thioredoxin disulfide (R03105, EC 2.8.1.2). Catalysed by thiosulfate/3-mercaptopyruvate sulfurtransferase: DKM44_11090, DKM44_14290.
  L-Cysteine <=> D-Cysteine (R00903, EC 5.1.1.10). Catalysed by amino-acid racemase: DKM44_08200.
  Pyruvate <=> Acetate. Pyruvate + Ubiquinone + H2O <=> Acetate + Ubiquinol + CO2 (R03145, EC 1.2.5.1). Catalysed by pyruvate dehydrogenase (quinone): DKM44_05565.
  3-Sulfinylpyruvate <=> 3-Sulfino-L-alanine. 3-Sulfino-L-alanine + 2-Oxoglutarate <=> 3-Sulfinylpyruvate + L-Glutamate (R02619, EC 2.6.1.1). Catalysed by aspartate aminotransferase: DKM44_06235.
  L-Cysteine + [Enzyme]-cysteine <=> [Enzyme]-S-sulfanylcysteine. [Enzyme]-cysteine + L-Cysteine <=> [Enzyme]-S-sulfanylcysteine + L-Alanine (R07460, EC 2.8.1.7). Catalysed by cysteine desulfurase: DKM44_09340.
  Mercaptopyruvate <=> L-Cysteine. L-Cysteine + 2-Oxoglutarate <=> Mercaptopyruvate + Glutamate (R00896, EC 2.6.1.1). Catalysed by aspartate aminotransferase: DKM44_06235.
  Phosphoenolpyruvate <=> Pyruvate. Nucleoside triphosphate + Pyruvate <=> NDP + Phosphoenolpyruvate (R02320, EC 2.7.1.40). Catalysed by pyruvate kinase: pyk.
  2-Oxoglutarate <=> Succinyl-CoA. 2-Oxoglutarate + CoA + NAD+ <=> Succinyl-CoA + CO2 + NADH + H+ (R08549, EC 1.2.1.105). Catalysed by 2-oxoglutarate dehydrogenase E1 component: sucA; dihydrolipoyl dehydrogenase: lpdA; 2-oxoglutarate dehydrogenase E2 component (dihydrolipoamide succinyltransferase): DKM44_01350.
  D-Glutamate <=> D-Glutamine. D-Glutamine + H2O <=> D-Glutamate + Ammonia (R01579, EC 3.5.1.2). Catalysed by phosphoribosylformylglycinamidine synthase subunit PurQ / glutaminase: DKM44_04910.
